Vitamin B2 metabolism in Staphylococcus aureus M0273
Subsystem of AGORA2 Staphylococcus aureus M0273, a genome-scale metabolic model of Staphylococcus aureus M0273, version 2.01. It holds 14 reactions and 13 genes.

1. 3,4-Dihydroxy-2-butanone-4-phosphate synthase (DB4PS), EC 4.1.99.12
   D-ribulose 5-phosphate(2-) => 3,4-dihydroxy-2-butanone 4-phosphate + Formate + H+  (cytosol)
   Genes: 1224925.3.2577_6.peg
   MetaNetX MNXR26412

2. riboflavin synthase (RBFSa), EC 2.5.1.9
   4-(1-D-Ribitylamino)-5-aminouracil + 3,4-dihydroxy-2-butanone 4-phosphate => 6,7-Dimethyl-8-(1-D-ribityl)lumazine + 2 H2O + phosphate  (cytosol)
   Genes: 1224925.3.2576_8.peg
   MetaNetX MNXR82301

3. riboflavin synthase (RBFSb), EC 2.5.1.9
   2 6,7-Dimethyl-8-(1-D-ribityl)lumazine => 4-(1-D-Ribitylamino)-5-aminouracil + Riboflavin  (cytosol)
   Genes: 1224925.3.2578_10.peg
   MetaNetX MNXR84099

4. Riboflavin Kinase (RBFK), EC 2.7.1.26
   ATP + Riboflavin => ADP + FMN + H+  (cytosol)
   Genes: 1224925.3.2086_17_19.peg
   KEGG R00549; MetaNetX MNXR103429

5. FMN Adenylyltransferase (FMNAT), EC 2.7.7.2
   ATP + FMN + H+ => FAD + Diphosphate  (cytosol)
   Genes: 1224925.3.2086_17_19.peg
   Rhea 17240; KEGG R00161; MetaNetX MNXR95501

6. FMN reductase (FMNRx), EC 1.5.1.29
   FMN + H+ + NADH => Reduced FMN + NAD+  (cytosol)
   Genes: B958_RS09755
   MetaNetX MNXR69003

7. diaminohydroxyphosphoribosylaminopryrimidine deaminase (25drapp) (DHPPDA2), EC 3.5.4.26
   2,5-Diamino-6-(ribosylamino)-4-(3H)-pyrimidinone 5-phosphate + H2O + H+ => 5-Amino-6-(5-phosphoribosylamino)uracil + Ammonium  (cytosol)
   Genes: 1224925.3.2579_2_5.peg

8. 5-amino-6-(5-phosphoribosylamino)uracil reductase (APRAUR), EC 1.1.1.193
   5-Amino-6-(5-phosphoribosylamino)uracil + H+ + NADPH => 5-Amino-6-(5-phosphoribitylamino)uracil + NADP+  (cytosol)
   Genes: 1224925.3.2579_2_5.peg
   MetaNetX MNXR745

9. pyrimidine phosphatase (PMDPHT), EC 3.1.3.-
   5-Amino-6-(5-phosphoribitylamino)uracil + H2O => 4-(1-D-Ribitylamino)-5-aminouracil + phosphate  (cytosol)
   Genes: 1224925.3.1732.peg
   MetaNetX MNXR4352

10. Ferroxidase (FERO), EC 1.16.3.1
   4 Fe2+ + 4 H+ + O2 => 4 Fe3+ + 2 H2O  (cytosol)
   Genes: B958_RS05320
   MetaNetX MNXR2250

11. GTP cyclohydrolase II (GTPCII), EC 3.5.4.25
   GTP + 3 H2O => 2,5-Diamino-6-hydroxy-4-(5-phosphoribosylamino)-pyrimidine + Formate + 2 H+ + Diphosphate  (cytosol)
   Genes: 1224925.3.2577_6.peg
   MetaNetX MNXR2835

12. diaminohydroxyphosphoribosylaminopyrimidine deaminase (DHPPDA), EC 3.5.4.26
   2,5-Diamino-6-hydroxy-4-(5-phosphoribosylamino)-pyrimidine + H2O + H+ => 5-Amino-6-(5-phosphoribosylamino)uracil + Ammonium  (cytosol)
   Genes: B958_RS16835 and B958_RS16835
   MetaNetX MNXR82287

13. GTP diphosphokinase (GTPDPK), EC 2.7.6.5
   ATP + GTP => AMP + Guanosine 3-diphosphate 5-triphosphate + H+  (cytosol)
   Genes: B958_RS16190 or (B958_RS07115 or B958_RS12845)
   MetaNetX MNXR69192

14. 5-Nucleotidase (dTMP) (NTD5_a), EC 3.1.3.35, 3.1.3.5, 3.1.3.89
   H2O + NMN => phosphate + N-Ribosylnicotinamide  (cytosol)
   Genes: B958_RS08255
   MetaNetX MNXR15016

Genes: 1224925.3.2579_2_5.peg, 1224925.3.2577_6.peg, B958_RS16835, B958_RS05320, 1224925.3.2086_17_19.peg, B958_RS09755, B958_RS16190, B958_RS07115, B958_RS12845, B958_RS08255, 1224925.3.1732.peg, 1224925.3.2576_8.peg, 1224925.3.2578_10.peg